Pathway: Cysteine and methionine metabolism - Methanobacterium sp. MB1
KEGG pathway meth00270
Organism: Methanobacterium sp. MB1 (Prokaryotes > Archaea > Methanobacteriota > Methanobacterium)
Projected from a reference pathway through KEGG orthologs, so not all of it need apply to this organism.
Class: Metabolism > Amino acid metabolism

Cysteine and methionine are sulfur-containing amino acids. Cysteine is synthesized from serine through different pathways in different organism groups. In bacteria and plants, cysteine is converted from serine (via acetylserine) by transfer of hydrogen sulfide. In animals, methionine-derived homocysteine is used as sulfur source and its condensation product with serine (cystathionine) is converted to cysteine. Cysteine is metabolized to pyruvate in multiple routes. Methionine is an essential amino acid, which animals cannot synthesize. In bacteria and plants, methionine is synthesized from aspartate. S-Adenosylmethionine (SAM), synthesized from methionine and ATP, is a methyl group donor in many important transfer reactions including DNA methylation for regulation of gene expression. SAM may also be used to regenerate methionine in the methionine salvage pathway.

Cysteine biosynthesis, serine => cysteine (module M00021, complete in this genome):
1. L-Serine <=> O-Acetyl-L-serine. L-Serine + Acetyl-CoA <=> O-Acetyl-L-serine + CoA (R00586, EC 2.3.1.30). Catalysed by serine O-acetyltransferase: cysE (MBMB1_1165).
2. O-Acetyl-L-serine + Hydrogen sulfide => L-Cysteine. O-Acetyl-L-serine + Hydrogen sulfide <=> L-Cysteine + Acetate (R00897, EC 2.5.1.47). Catalysed by cysteine synthase: cysK1 (MBMB1_1164).

Methionine biosynthesis, aspartate => homoserine => methionine (module M00017, partly present):
1. L-Aspartate => 4-Phospho-L-aspartate. ATP + L-Aspartate <=> ADP + 4-Phospho-L-aspartate (R00480, EC 2.7.2.4). Catalysed by aspartate kinase: MBMB1_0736.
2. 4-Phospho-L-aspartate => L-Aspartate 4-semialdehyde. L-Aspartate 4-semialdehyde + Orthophosphate + NADP+ <=> 4-Phospho-L-aspartate + NADPH + H+ (R02291, EC 1.2.1.11). Catalysed by aspartate-semialdehyde dehydrogenase: asd (MBMB1_0739).
3. L-Aspartate 4-semialdehyde <=> L-Homoserine. L-Homoserine + NAD+ <=> L-Aspartate 4-semialdehyde + NADH + H+ (R01773, EC 1.1.1.3). Catalysed by homoserine dehydrogenase: hom1 (MBMB1_1170), hom3 (MBMB1_1787). Alternatively: L-Homoserine + NADP+ <=> L-Aspartate 4-semialdehyde + NADPH + H+ (R01775, EC 1.1.1.3). Catalysed by homoserine dehydrogenase: hom1, hom3.
4. L-Homoserine <=> O-Succinyl-L-homoserine. Succinyl-CoA + L-Homoserine <=> CoA + O-Succinyl-L-homoserine (R01777, EC 2.3.1.46). Catalysed by homoserine O-acetyltransferase/O-succinyltransferase: metX (MBMB1_1145), MBMB1_1980.
5. O-Succinyl-L-homoserine => L-Cystathionine. Reaction R03260. No gene is listed for this step.
6. From the product of step 3: L-Homoserine => O-Phospho-L-homoserine. Reaction R01771. No gene is listed for this step.
7. O-Phospho-L-homoserine => L-Cystathionine. Reaction R13363. No gene is listed for this step.
8. L-Cystathionine => L-Homocysteine. L-Cystathionine + H2O <=> L-Homocysteine + Ammonia + Pyruvate (R01286, EC 4.4.1.13). Catalysed by cysteine-S-conjugate beta-lyase: MBMB1_1156.
9. L-Homocysteine => L-Methionine. 5-Methyltetrahydropteroyltri-L-glutamate + L-Homocysteine <=> Tetrahydropteroyltri-L-glutamate + L-Methionine (R04405, EC 2.1.1.14). Catalysed by 5-methyltetrahydropteroyltriglutamate--homocysteine methyltransferase: metE (MBMB1_0535).

Further reactions:
- L-Methionine => S-Adenosyl-L-methionine. Orthophosphate + Diphosphate + S-Adenosyl-L-methionine <=> ATP + L-Methionine + H2O (R00177, EC 2.5.1.6). Catalysed by S-adenosylmethionine synthetase: mat (MBMB1_1964).
- S-Methyl-5-thio-D-ribose 1-phosphate <=> S-Methyl-5-thio-D-ribulose 1-phosphate (R04420, EC 5.3.1.23). Catalysed by methylthioribose-1-phosphate isomerase: MBMB1_1283.
- Methanethiol => L-Methionine. O-Acetyl-L-homoserine + Methanethiol <=> L-Methionine + Acetate (R00651, EC 2.5.1.49). Catalysed by O-acetylhomoserine (thiol)-lyase: MBMB1_1146.
- 5'-Methylthioadenosine => 5'-S-Methyl-5'-thioinosine. 5'-Methylthioadenosine + H2O <=> 5'-S-Methyl-5'-thioinosine + Ammonia (R09660, EC 3.5.4.31). Catalysed by 5-methylthioadenosine/S-adenosylhomocysteine deaminase: mtaD (MBMB1_0063).
- 5'-S-Methyl-5'-thioinosine => S-Methyl-5-thio-D-ribose 1-phosphate. 5'-S-Methyl-5'-thioinosine + Orthophosphate <=> Hypoxanthine + S-Methyl-5-thio-D-ribose 1-phosphate (R09668, EC 2.4.2.44). Catalysed by 5'-methylthioinosine phosphorylase: MBMB1_1439.
- L-Aspartate 4-semialdehyde => L-Homocysteine. Hydrogen sulfide + L-Aspartate 4-semialdehyde + 2 Reduced ferredoxin + 2 H+ <=> L-Homocysteine + H2O + 2 Oxidized ferredoxin (R12505, EC 2.8.1.16). Catalysed by L-aspartate semialdehyde sulfurtransferase: MBMB1_0672; L-aspartate semialdehyde sulfurtransferase ferredoxin: MBMB1_0671, MBMB1_1337.
- L-Homocysteine => S-Inosyl-L-homocysteine. S-Inosyl-L-homocysteine + H2O <=> Inosine + L-Homocysteine (R12588, EC 3.13.1.9). Catalysed by S-inosyl-L-homocysteine hydrolase: ahcY (MBMB1_0284).
- S-Inosyl-L-homocysteine => S-Adenosyl-L-homocysteine. S-Adenosyl-L-homocysteine + H2O <=> S-Inosyl-L-homocysteine + Ammonia (R00193, EC 3.5.4.28). Catalysed by 5-methylthioadenosine/S-adenosylhomocysteine deaminase: mtaD.
- L-Homoserine => O-Acetyl-L-homoserine. Acetyl-CoA + L-Homoserine <=> CoA + O-Acetyl-L-homoserine (R01776, EC 2.3.1.31). Catalysed by homoserine O-acetyltransferase/O-succinyltransferase: metX, MBMB1_1980.
- O-Acetyl-L-homoserine => L-Homocysteine. O-Acetyl-L-homoserine + Hydrogen sulfide <=> L-Homocysteine + Acetate (R01287, EC 2.5.1.49). Catalysed by O-acetylhomoserine (thiol)-lyase: MBMB1_1146.
- O-Acetyl-L-homoserine => L-Homocysteine. O-Acetyl-L-homoserine + Thiosulfate + Thioredoxin + H+ <=> L-Homocysteine + Sulfite + Thioredoxin disulfide + Acetate (R02026). Catalysed by O-acetylhomoserine (thiol)-lyase: MBMB1_1146.
- 2-Oxobutanoate <=> (S)-2-Aminobutanoate. (S)-2-Aminobutanoate + 2-Oxoglutarate <=> 2-Oxobutanoate + L-Glutamate (R10991, EC 2.6.1.42). Catalysed by branched-chain amino acid aminotransferase: ilvE (MBMB1_2050).
- L-Cysteine <=> Pyruvate. L-Cysteine + H2O <=> Hydrogen sulfide + Pyruvate + Ammonia (R00782, EC 4.4.1.13). Catalysed by cysteine-S-conjugate beta-lyase: MBMB1_1156.
- 3-Sulfino-L-alanine => 3-Sulfinylpyruvate. 3-Sulfino-L-alanine + 2-Oxoglutarate <=> 3-Sulfinylpyruvate + L-Glutamate (R02619, EC 2.6.1.1). Catalysed by aspartate aminotransferase: MBMB1_1259, MBMB1_1394.
- L-Cysteine <=> Mercaptopyruvate. L-Cysteine + 2-Oxoglutarate <=> Mercaptopyruvate + Glutamate (R00896, EC 2.6.1.1). Catalysed by aspartate aminotransferase: MBMB1_1259, MBMB1_1394.
- L-Cysteate <=> 3-Sulfopyruvate. L-Cysteate + 2-Oxoglutarate <=> 3-Sulfopyruvate + L-Glutamate (R02433, EC 2.6.1.1). Catalysed by aspartate aminotransferase: MBMB1_1259, MBMB1_1394.
- L-Cystine => Thiocysteine. L-Cystine + H2O <=> Pyruvate + Ammonia + Thiocysteine (R02408, EC 4.4.1.13). Catalysed by cysteine-S-conjugate beta-lyase: MBMB1_1156.
- 3-Phosphonooxypyruvate <=> 3-Phospho-D-glycerate. 3-Phospho-D-glycerate + NAD+ <=> 3-Phosphonooxypyruvate + NADH + H+ (R01513, EC 1.1.1.95). Catalysed by D-3-phosphoglycerate dehydrogenase / 2-oxoglutarate reductase: serA (MBMB1_1587).
- O-Phospho-L-serine => L-Cysteine. O-Phospho-L-serine + Hydrogen sulfide <=> L-Cysteine + Orthophosphate (R07274, EC 2.5.1.47). Catalysed by cysteine synthase: cysK1.
- (2R)-3-Sulfolactate <=> 3-Sulfopyruvate. (2R)-3-Sulfolactate + NAD+ <=> 3-Sulfopyruvate + NADH + H+ (R07136, EC 1.1.1.37). Catalysed by malate dehydrogenase: mdh (MBMB1_1406).

Compounds on the reference map, across all species:
S-Adenosyl-L-methionine; S-Adenosyl-L-homocysteine; Pyruvate; L-Alanine; L-Aspartate; Glutathione; Sulfate; L-Serine; L-Methionine; Sulfite; L-Cysteine; 2-Oxobutanoate; L-Homocysteine; 5'-Methylthioadenosine; 3-Phospho-D-glycerate; L-Homoserine; Hydrogen sulfide; Methanethiol; L-Aspartate 4-semialdehyde; L-Cystine; L-Cysteate; 3-Sulfino-L-alanine; D-Cysteine; Mercaptopyruvate; O-Acetyl-L-serine; O-Phospho-L-serine; O-Acetyl-L-homoserine; O-Succinyl-L-homoserine; S-Adenosylmethioninamine; 4-Methylthio-2-oxobutanoic acid; 1-Aminocyclopropane-1-carboxylate; L-Homocystine; Thiocysteine; Dehydroalanine; L-Cystathionine; (S)-2-Aminobutanoate; L-Methionine S-oxide; 4-Phospho-L-aspartate; 5-Methylthio-D-ribose; N-Formylmethionine; 3-Phosphonooxypyruvate; S-Inosyl-L-homocysteine; S-Ribosyl-L-homocysteine; S-Methyl-5-thio-D-ribose 1-phosphate; S-Methyl-5-thio-D-ribulose 1-phosphate; Nicotianamine; Aminoacyl-L-methionine; S-Glutathionyl-L-cysteine; 3-Sulfinylpyruvate; 3-Sulfopyruvate; 3-Mercaptolactate; S-Sulfo-L-cysteine; Ethylene; 3-(Methylthio)propanoate; Sulfur dioxide; 1-Deoxy-D-xylulose 5-phosphate; HSO3-; (S)-3-Sulfolactate; (2R)-3-Sulfolactate; 1,2-Dihydroxy-5-(methylthio)pent-1-en-3-one; 2,3-Diketo-5-methylthiopentyl-1-phosphate; 2-Hydroxy-3-keto-5-methylthiopentenyl-1-phosphate; N-Acyl-L-homoserine lactone; 5'-S-Methyl-5'-thioinosine; gamma-L-Glutamyl-L-2-aminobutyrate; Ophthalmate; S-Methyl-1-thio-D-xylulose 5-phosphate

Modules complete in this genome:
- Cysteine biosynthesis, serine => cysteine (M00021)

Related pathways:
- Glycolysis / Gluconeogenesis; Alanine, aspartate and glutamate metabolism; Glycine, serine and threonine metabolism; Valine, leucine and isoleucine biosynthesis; Taurine and hypotaurine metabolism; Pyruvate metabolism; Propanoate metabolism; Pantothenate and CoA biosynthesis; Terpenoid backbone biosynthesis; Sulfur metabolism
